Valine, leucine, and isoleucine metabolism in an organism or community that the file does not name
Subsystem of GintestinalisAssemblageEP15 (maureencarey/paradigm), a genome-scale metabolic model of an organism or community that the file does not name. It holds 5 reactions and 3 genes.
The model file names no subsystems; reactions are grouped by the subsystem or pathway that their identifiers have in BiGG, VMH, KEGG or MetaCyc, so a group may be only a fragment of its pathway.

1. Isoleucine transaminase (ILETA), EC 2.6.1.42
   2-Oxoglutarate + L-Isoleucine => (S)-3-Methyl-2-oxopentanoate + L-Glutamate  (cytosol)
   Genes: GLP15_1124-t26_1-p1

2. L-threonine deaminase (THRD_L), EC 4.3.1.19
   L-Threonine => 2-Oxobutanoate + Ammonium  (cytosol)
   Genes: GLP15_2092-t26_1-p1 or GLP15_2312-t26_1-p1

3. 2-Oxo-4-methyl-3-carboxypentanoate decarboxylation (OMCDC), EC 1.1.1.85
   3-Carboxy-4-methyl-2-oxopentanoate + H+ => 4-Methyl-2-oxopentanoate + CO2  (cytosol)
   Genes: GLP15_1124-t26_1-p1 (can also be spontaneous)

4. Valine transaminase (VALTA), EC 2.6.1.6, 2.6.1.42
   2-Oxoglutarate + L-Valine => 3-Methyl-2-oxobutanoate + L-Glutamate  (cytosol)
   Genes: GLP15_1124-t26_1-p1

5. Leucine transaminase (LEUTA), EC 2.6.1.6, 2.6.1.42, 2.6.1.67
   2-Oxoglutarate + L-Leucine => 4-Methyl-2-oxopentanoate + L-Glutamate  (cytosol)
   Genes: GLP15_1124-t26_1-p1